Pentose phosphate pathway in an organism or community that the file does not name
Subsystem of PST_pao1_temp_biomass_v3 (gregmedlock/psy_recon), a genome-scale metabolic model of an organism or community that the file does not name. It holds 5 reactions and 5 genes.
The model file names no subsystems; reactions are grouped by the subsystem or pathway that their identifiers have in BiGG, VMH, KEGG or MetaCyc, so a group may be only a fragment of its pathway.

reaction | equation | compartment | EC | gene rule | PMID
rxn03884_c0: 2-dehydro-3-deoxy-D-gluconate-6-phosphate D-glyceraldehyde-3-phosphate-lyase | 2-Keto-3-deoxy-6-phosphogluconate <=> Pyruvate + Glyceraldehyde3-phosphate | cytosol | 4.1.2.-, 4.1.2.14 | PSPTO_1302 | -
rxn01200_c0: Sedoheptulose-7-phosphate:D-glyceraldehyde-3-phosphate glycolaldehyde transferase | Glyceraldehyde3-phosphate + Sedoheptulose7-phosphate <=> ribose-5-phosphate + D-Xylulose5-phosphate | cytosol | 2.2.1.1 | PSPTO_0385 | -
rxn00777_c0: D-ribose-5-phosphate aldose-ketose-isomerase | ribose-5-phosphate <=> D-Ribulose5-phosphate | cytosol | 5.3.1.6 | PSPTO_5289 | -
rxn01116_c0: D-Ribulose-5-phosphate 3-epimerase | D-Ribulose5-phosphate <=> D-Xylulose5-phosphate | cytosol | 5.1.3.1 | PSPTO_0566 | -
rxn01333_c0: sedoheptulose-7-phosphate:D-glyceraldehyde-3-phosphate glyceronetransferase | Glyceraldehyde3-phosphate + Sedoheptulose7-phosphate <=> D-fructose-6-phosphate + D-Erythrose4-phosphate | cytosol | 2.2.1.2 | PSPTO_2119 | -

Genes: PSPTO_5289, PSPTO_0566, PSPTO_0385, PSPTO_2119, PSPTO_1302